Synthesis and degradation of ketone bodies in Bacillus amyloliquefaciens subsp. plantarum AS43.3
Subsystem of Path2Models BMID000000142690, a genome-scale metabolic model of Bacillus amyloliquefaciens subsp. plantarum AS43.3. It holds 5 reactions and 8 genes.
The model assigns no subsystems; reactions are grouped by the KEGG pathway of their KEGG reaction, so a group may be only a fragment of its pathway. Arrows are two-way because the pipeline did not curate directions.

1. (R)-3-Hydroxybutanoate:NAD+ oxidoreductase, EC 1.1.1.30
   (R)-3-hydroxybutanoate + NAD(+) <-> H(+) + NADH(2-) + acetoacetate  (intracellular)
   Genes: B938_09415 or B938_19395

2. (S)-3-hydroxy-3-methylglutaryl-CoA acetoacetate-lyase (acetyl-CoA-forming), EC 4.1.3.4
   acetoacetate + acetyl-CoA(4-) <-> (3S)-3-hydroxy-3-methylglutaryl-CoA(5-)  (intracellular)
   Genes: B938_09490

3. Acetoacetate carboxy-lyase (acetone-forming), EC 4.1.1.4
   H(+) + acetoacetate <-> CO(2) + acetone  (intracellular)
   Genes: B938_15370

4. succinyl-CoA:acetoacetate CoA-transferase, EC 2.8.3.5
   acetoacetate + succinyl-CoA(5-) <-> acetoacetyl-CoA(4-) + succinate(2-)  (intracellular)
   Genes: B938_09420 or B938_09425

5. Acetyl-CoA:acetyl-CoA C-acetyltransferase, EC 2.3.1.16, 2.3.1.9
   CoA + acetoacetyl-CoA(4-) <-> 2 acetyl-CoA(4-)  (intracellular)
   Genes: B938_05080 or B938_11600

Genes: B938_05080, B938_11600, B938_09490, B938_15370, B938_09415, B938_19395, B938_09420, B938_09425